Erwinia_amylovora_CFBP1430_SEED_model (roschlec/phdproject), a genome-scale metabolic model of Erwinia amylovora CFBP1430: subsystems with one or two reactions
The model file names no subsystems; reactions are grouped by the subsystem or pathway that their identifiers have in BiGG, VMH, KEGG or MetaCyc, so a group may be only a fragment of its pathway.

1. UDP apiose apigenin 7 O beta D glucoside 2 O beta D apiofuranosyltransferase, EC 2.4.2.25
   UDP-apiose + Cosmetin ⇌ UDP + Apiin  (cytosol_0)
   Genes: fig|665029.12.peg.4700 or fig|665029.12.peg.946
2. S Adenosyl L methionine 5 7 4 trihydroxyflavone 4 O methyltransferase, EC 2.1.1.75
   S-Adenosyl-L-methionine + Apigenin ⇌ S-Adenosyl-homocysteine + H+ + Acacetin  (cytosol_0)
   Genes: fig|665029.12.peg.5424 or fig|665029.12.peg.1670
Subsystem: Flavone and flavonol biosynthesis

1. S ribosylhomocysteine lyase, EC 4.4.1.21
   S-Ribosylhomocysteine → Homocysteine + 4-5-dihydroxy-2-3-pentanedione  (cytosol_0)
   Genes: fig|665029.12.peg.807 or fig|665029.12.peg.4561
Subsystem: S-adenosyl-L-methionine cycle I

1. Guanosine aminohydrolase, EC 3.5.4.15
   H2O + H+ + Guanosine ⇌ NH3 + Xanthosine  (cytosol_0)
   Genes: fig|665029.12.peg.5958 or fig|665029.12.peg.2204
Subsystem: superpathway of purines degradation in plants

1. Spermidine putrescine 4 aminobutyltransferase propane 1 3 diamine forming, EC 2.5.1.44, 2.5.1.45
   Putrescine + Spermidine ⇌ 1,3-Propanediamine + Homospermidine  (cytosol_0)
   Genes: fig|665029.12.peg.3894 or fig|665029.12.peg.2789 or fig|665029.12.peg.140 or fig|665029.12.peg.6543
Subsystem: homospermidine biosynthesis

1. sn glycerol 3 phosphate ubiquinone 8 oxidoreductase, EC 1.1.5.3, 1.1.99.5
   Glycerol-3-phosphate + Ubiquinone-8 → Glycerone-phosphate + Ubiquinol-8  (cytosol_0)
   Genes: fig|665029.12.peg.7189 or fig|665029.12.peg.3435
2. anaerobic glycerol 3 phosphate dehydrogenase, EC 1.1.5.3, 1.1.99.5
   Glycerol-3-phosphate + 2-Demethylmenaquinone 8 → Glycerone-phosphate + 2-Demethylmenaquinol 8  (cytosol_0)
   Genes: fig|665029.12.peg.7189 or fig|665029.12.peg.3435
Subsystem: glycerol-3-phosphate to cytochrome bo oxidase electron transfer

1. D arabinose 5 phosphate aldose ketose isomerase, EC 5.3.1.13
   D-Arabinose5-phosphate ⇌ D-Ribulose5-phosphate  (cytosol_0)
   Genes: fig|665029.12.peg.3049 or fig|665029.12.peg.323 or fig|665029.12.peg.6803 or fig|665029.12.peg.4077
Subsystem: superpathway of (Kdo)2-lipid A biosynthesis

1. diphosphate phosphohydrolase, EC 3.6.1.1
   H2O + PPi → 2 Phosphate + H+  (cytosol_0)
   Genes: fig|665029.12.peg.3110 or fig|665029.12.peg.6864
Subsystem: (aminomethyl)phosphonate degradation

1. heptosyltransferase I (LPS core synthesis), EC 2.4.-.-
   3 H+ + kdo2-lipid a + ADP-L-glycero-D-manno-heptose ⇌ ADP + heptosyl-kdo2-lipidA  (cytosol_0)
   Genes: fig|665029.12.peg.3847 or fig|665029.12.peg.93
2. heptosyltransferase II (LPS core synthesis), EC 2.-.-.-
   ADP-L-glycero-D-manno-heptose + heptosyl-kdo2-lipidA ⇌ ADP + heptosyl-heptosyl-kdo2-lipidA  (cytosol_0)
   Genes: fig|665029.12.peg.3838 or fig|665029.12.peg.84 or fig|665029.12.peg.3843 or fig|665029.12.peg.94 or fig|665029.12.peg.3848 or fig|665029.12.peg.89
Subsystem: Lipid A-core biosynthesis (E. coli K-12)

1. Putrescine:putrescine 4-aminobutyltransferase (ammonia-forming), EC 2.5.1.44
   2 Putrescine ⇌ NH3 + Homospermidine  (cytosol_0)
   Genes: fig|665029.12.peg.3894 or fig|665029.12.peg.2789 or fig|665029.12.peg.140 or fig|665029.12.peg.6543
Subsystem: Tropane, piperidine and pyridine alkaloid biosynthesis

1. CTP:ethanolamine-phosphate cytidylyltransferase, EC 2.7.7.14
   CTP + Ciliatine ⇌ PPi + H+ + CMPciliatine  (cytosol_0)
   Genes: fig|665029.12.peg.1112 or fig|665029.12.peg.4866
2. rxn02962, EC 4.99.1.-
   H2O2 + Ciliatine ⇌ Phosphate + H+ + Aminoethanol  (cytosol_0)
   Genes: fig|665029.12.peg.4503 or fig|665029.12.peg.749
Subsystem: Phosphonate and phosphinate metabolism

1. rxn03872, EC 3.1.2.-, 3.7.1.21
   H2O + 6-Oxo-2-hydroxycyclohexane-1-carboxyl-CoA ⇌ H+ + 3-Hydroxypimelyl-CoA  (cytosol_0)
   Genes: fig|665029.12.peg.6029 or fig|665029.12.peg.2275
Subsystem: anaerobic aromatic compound degradation (Thauera aromatica)

1. Fe2 NAD oxidoreductase, EC 1.16.1.7
   NAD + H+ + 2 Fe2+ ⇌ NADH + 2 fe3  (cytosol_0)
   Genes: fig|665029.12.peg.5019 or fig|665029.12.peg.1265
Subsystem: iron reduction and absorption

1. galactarate hydro lyase 5 dehydro 4 deoxy D glucarate forming, EC 4.2.1.42
   D-Mucic acid → H2O + 5-Dehydro-4-deoxy-D-glucarate  (cytosol_0)
   Genes: fig|665029.12.peg.3930 or fig|665029.12.peg.2217 or fig|665029.12.peg.176 or fig|665029.12.peg.5971 or fig|665029.12.peg.1945 or fig|665029.12.peg.5699
Subsystem: Ascorbate and aldarate metabolism

1. Spermidine acetyltransferase, EC 2.3.1.57
   Acetyl-CoA + Spermidine → CoA + H+ + N1-Acetylspermidine  (cytosol_0)
   Genes: fig|665029.12.peg.2695 or fig|665029.12.peg.6449
Subsystem: spermine and spermidine degradation I

1. N D 1 carboxyethyl beta alanine NAD oxidoreductase beta alanine forming, EC 1.5.1.26
   H2O + NAD + beta-Alanopine ⇌ NADH + Pyruvate + H+ + beta-Alanine  (cytosol_0)
   Genes: fig|665029.12.peg.6668 or fig|665029.12.peg.2914
Subsystem: pyruvate fermentation to opines

1. 3S citryl CoA oxaloacetate lyase acetyl CoA forming, EC 4.1.3.34
   (3S)-Citryl-CoA ⇌ Acetyl-CoA + Oxaloacetate + H+  (cytosol_0)
   Genes: fig|665029.12.peg.1466 or fig|665029.12.peg.5220
2. Succinate:(acceptor) oxidoreductase, EC 1.3.99.1
   Fumarate + FADH2 → FAD + Succinate + H+  (cytosol_0)
   Genes: (fig|665029.12.peg.4908 or fig|665029.12.peg.1154) or (fig|665029.12.peg.1155 or fig|665029.12.peg.4909) or ((fig|665029.12.peg.4910 or fig|665029.12.peg.1156) and (fig|665029.12.peg.4911 or fig|665029.12.peg.1157) and unknown gene) or (fig|665029.12.peg.1546 or fig|665029.12.peg.5300)
Subsystem: Carbon fixation pathways in prokaryotes

1. (5-Glutamyl)-peptide:amino-acid 5-glutamyltransferase, EC 2.3.2.2
   L-Glutamate + L-3-Cyanoalanine ⇌ H2O + gamma-Glutamyl-beta-cyanoalanine  (cytosol_0)
   Genes: fig|665029.12.peg.4248 or fig|665029.12.peg.4605 or fig|665029.12.peg.851 or fig|665029.12.peg.7204 or fig|665029.12.peg.3450 or fig|665029.12.peg.494
2. (Z)-phenylacetaldehyde-oxime hydro-lyase, EC 4.99.1.7
   (Z)-Phenylacetaldehyde oxime ⇌ H2O + Benzyl cyanide  (cytosol_0)
   Genes: fig|665029.12.peg.1975 or fig|665029.12.peg.5729
Subsystem: Cyanoamino acid metabolism

1. sucrose sucrose 1 beta D fructosyltransferase, EC 2.4.1.99
   2 Sucrose ⇌ D-Glucose + 1F-beta-D-Fructosylsucrose  (cytosol_0)
   Genes: fig|665029.12.peg.5110 or fig|665029.12.peg.1356
Subsystem: fructan biosynthesis

1. glycerol transport in/out via diffusion reversible
   Glycerol [cytosol_0] ⇌ Glycerol [extracellular_0]
   Genes: fig|665029.12.peg.3880 or fig|665029.12.peg.126
Subsystem: glycerol degradation I

1. ATP 3 dephospho CoA 5 triphosphoribosyltransferase, EC 2.4.2.52, 2.7.8.25
   ATP + Dephospho-CoA ⇌ Adenine + 2'-(5''-triphosphoribosyl)-3'-dephospho-CoA  (cytosol_0)
   Genes: fig|665029.12.peg.2528 or fig|665029.12.peg.6282
Subsystem: citrate lyase activation

1. FMNH2:NAD+ oxidoreductase, EC 1.5.1.-, 1.5.1.29, 1.5.1.39
   NADH + FMN + 2 H+ → NAD + FMNH2  (cytosol_0)
   Genes: fig|665029.12.peg.5117 or fig|665029.12.peg.1363
Subsystem: Butirosin and neomycin biosynthesis

1. acyl CoA sn glycerol 3 phosphate 1 O acyltransferase, EC 2.3.1.15
   Glycerol-3-phosphate + strcoa → CoA + 1-octadecanoyl-sn-glycerol 3-phosphate  (cytosol_0)
   Genes: (fig|665029.12.peg.7065 or fig|665029.12.peg.3311) or ((fig|665029.12.peg.422 or fig|665029.12.peg.4176) and (fig|665029.12.peg.5213 or fig|665029.12.peg.1459))
Subsystem: superpathway of phospholipid biosynthesis I (bacteria)

1. rxn03762, EC 2.5.1.66
   L-Arginine + Glyceraldehyde3-phosphate ⇌ Phosphate + H+ + L-N2-(2-Carboxyethyl)arginine  (cytosol_0)
   Genes: fig|665029.12.peg.331 or fig|665029.12.peg.4085
Subsystem: Clavulanic acid biosynthesis

1. ATP:lipoate adenylyltransferase, EC 2.7.7.63
   ATP + Lipoate ⇌ PPi + Lipoyl-AMP  (cytosol_0)
   Genes: fig|665029.12.peg.6713 or fig|665029.12.peg.2959
Subsystem: Lipoic acid metabolism

1. UDP galactose:undecaprenyl-phosphate galactose phosphotransferase, EC 2.7.8.6
   UDP-galactose + Undecaprenylphosphate ⇌ UMP + alpha-D-Galactosyl-diphosphoundecaprenol  (cytosol_0)
   Genes: fig|665029.12.peg.2231 or fig|665029.12.peg.1973 or fig|665029.12.peg.5985 or fig|665029.12.peg.5727
Subsystem: succinoglycan biosynthesis

1. S Adenosyl L methionine 16 methoxy 2 3 dihydro 3 hydroxytabersonine N methyltransferase, EC 2.1.1.99
   S-Adenosyl-L-methionine + 16-Methoxy-2,3-dihydro-3-hydroxytabersonine ⇌ S-Adenosyl-homocysteine + H+ + Deacetoxyvindoline  (cytosol_0)
   Genes: fig|665029.12.peg.2782 or fig|665029.12.peg.6536
Subsystem: Indole alkaloid biosynthesis

1. ornithine racemase, EC 5.1.1.10, 5.1.1.12, 5.1.1.9
   Ornithine ⇌ D-Ornithine  (cytosol_0)
   Genes: fig|665029.12.peg.223 or fig|665029.12.peg.3977 or fig|665029.12.peg.6175 or fig|665029.12.peg.2421
2. arginine racemase, EC 5.1.1.9
   L-Arginine ⇌ D-Arginine  (cytosol_0)
   Genes: fig|665029.12.peg.3977 or fig|665029.12.peg.6175 or fig|665029.12.peg.223 or fig|665029.12.peg.2421
Subsystem: D-Arginine and D-ornithine metabolism

1. Superoxide:superoxide oxidoreductase, EC 1.15.1.1
   2 H+ + 2 O2- → O2 + H2O2  (cytosol_0)
   Genes: fig|665029.12.peg.7370 or fig|665029.12.peg.3616
Subsystem: superoxide radicals degradation

1. GTP 7,8-8,9-dihydrolase, EC 3.5.4.16
   H2O + GTP → Formate + H+ + 7,8-Dihydroneopterin 3'-triphosphate  (cytosol_0)
   Genes: fig|665029.12.peg.2271 or fig|665029.12.peg.6025
2. 1,4-dihydroxy-2-naphthoate octaprenyltransferase, EC 2.5.1.74
   Farnesylfarnesylgeraniol + 1-4-Dihydroxy-2-naphthoate → 2-Demethylmenaquinol 8 + CO2 + PPi  (cytosol_0)
   Genes: unknown gene
Subsystem: superpathway of chorismate metabolism

1. FAD dependent malate dehydrogenase, EC 1.1.5.4, 1.1.99.16
   L-Malate + Ubiquinone-8 → Oxaloacetate + Ubiquinol-8  (cytosol_0)
   Genes: fig|665029.12.peg.1768 or fig|665029.12.peg.3869 or fig|665029.12.peg.115 or fig|665029.12.peg.5522
Subsystem: TCA cycle VII (acetate-producers)

1. D-Glucose-1-phosphate phosphohydrolase, EC 3.1.3.10
   H2O + Glucose-1-phosphate → Phosphate + D-Glucose  (cytosol_0)
   Genes: fig|665029.12.peg.1392 or fig|665029.12.peg.5146
Subsystem: glucose and glucose-1-phosphate degradation

1. carbonate hydro lyase carbon dioxide forming, EC 4.2.1.1
   H+ + H2CO3 ⇌ H2O + CO2  (cytosol_0)
   Genes: fig|665029.12.peg.6818 or fig|665029.12.peg.3064 or fig|665029.12.peg.2787 or fig|665029.12.peg.1765 or fig|665029.12.peg.5519 or fig|665029.12.peg.6541
2. nitrite NADP oxidoreductase, EC 1.7.1.2, 1.7.1.3
   H2O + NADP + Nitrite ⇌ NADPH + H+ + Nitrate  (cytosol_0)
   Genes: fig|665029.12.peg.6309 or fig|665029.12.peg.2846 or fig|665029.12.peg.6600
Subsystem: Nitrogen metabolism

1. dTDP-4-amino-4,6-dideoxy-D-glucose:2-oxoglutarate aminotransferase, EC 2.6.1.33
   2-Oxoglutarate + dTDP-4-amino-4,6-dideoxy-D-glucose ⇌ L-Glutamate + dTDP-4-oxo-6-deoxy-D-glucose  (cytosol_0)
   Genes: fig|665029.12.peg.179 or fig|665029.12.peg.3933
2. dTDP-4-amino-4,6-dideoxy-D-glucose ammonia-lyase(dTDP-3-oxo-4,6-dideoxy-D-glucose-forming), EC 4.3.1.-
   dTDP-4-amino-4,6-dideoxy-D-glucose ⇌ NH3 + dTDP-3-oxo-4,6-dideoxy-D-glucose  (cytosol_0)
   Genes: fig|665029.12.peg.3498 or fig|665029.12.peg.7252 or fig|665029.12.peg.5937 or fig|665029.12.peg.2183
Subsystem: Polyketide sugar unit biosynthesis

1. salicylate NADH oxygen oxidoreductase 1 hydroxylating decarboxylating, EC 1.14.13.1
   NADH + O2 + 2 H+ + SALC → H2O + NAD + CO2 + Catechol  (cytosol_0)
   Genes: fig|665029.12.peg.1737 or fig|665029.12.peg.5491
Subsystem: Dioxin degradation

1. Farnesyl diphosphate Isopentenyl diphosphate farnesyl cistransferase, EC 2.5.1.-
   Isopentenyldiphosphate + Farnesyldiphosphate → PPi + H+ + trans,trans,cis-Geranylgeranyl diphosphate  (cytosol_0)
   Genes: fig|665029.12.peg.2743 or fig|665029.12.peg.6497
Subsystem: rubber biosynthesis

1. dimethylallyl-diphosphate:leachianone-G 2''-dimethylallyltransferase, EC 2.5.1.71
   DMAPP + Leachianone G ⇌ PPi + H+ + Sophoraflavanone G  (cytosol_0)
   Genes: fig|665029.12.peg.3137 or fig|665029.12.peg.6891
Subsystem: sophoraflavanone G biosynthesis

1. S-(hydroxymethyl)glutathione:NADP+ oxidoreductase, EC 1.1.1.284
   NADP + S-(Hydroxymethyl)glutathione ⇌ NADPH + H+ + S-Formylglutathione  (cytosol_0)
   Genes: fig|665029.12.peg.2274 or fig|665029.12.peg.6028
Subsystem: formaldehyde oxidation II (glutathione-dependent)

1. Selenomethionine methanethiol-lyase (deaminating), EC 4.4.1.1, 4.4.1.11
   H2O + Selenomethionine ⇌ NH3 + 2-Oxobutyrate + Methaneselenol  (cytosol_0)
   Genes: fig|665029.12.peg.2110 or fig|665029.12.peg.5864
Subsystem: Selenocompound metabolism

1. rxn11040, EC 1.1.1.343, 1.1.1.44
   NAD + 6-Phospho-D-gluconate ⇌ NADH + CO2 + D-Ribulose5-phosphate  (cytosol_0)
   Genes: fig|665029.12.peg.5960 or fig|665029.12.peg.2206
Subsystem: heterolactic fermentation

1. CTP:N-methylethanolamine-phosphate cytidylyltransferase, EC 2.7.7.57
   CTP + N-Methylethanolamine phosphate ⇌ PPi + CDP-N-methylethanolamine  (cytosol_0)
   Genes: fig|665029.12.peg.755 or fig|665029.12.peg.4509
Subsystem: superpathway of phospholipid biosynthesis II (plants)

1. F1 ATPase, EC 3.6.3.14, 7.1.2.2
   ADP [cytosol_0] + Phosphate [cytosol_0] + 4 H+ [extracellular_0] ⇌ H2O [cytosol_0] + ATP [cytosol_0] + 3 H+ [cytosol_0]
   Genes: fig|665029.12.peg.7428 and (fig|665029.12.peg.3670 or fig|665029.12.peg.7424) and (fig|665029.12.peg.7422 or fig|665029.12.peg.3668) and unknown gene and (fig|665029.12.peg.3669 or fig|665029.12.peg.7423) and (fig|665029.12.peg.3676 or fig|665029.12.peg.7430) and (fig|665029.12.peg.7426 or fig|665029.12.peg.3672) and (fig|665029.12.peg.3671 or fig|665029.12.peg.7425) and unknown gene
Subsystem: ATP biosynthesis

1. S-adenosyl-L-methionine:uroporphyrinogen-III C-methyltransferase, EC 2.1.1.107
   S-Adenosyl-L-methionine + UroporphyrinogenIII ⇌ S-Adenosyl-homocysteine + H+ + Precorrin 1  (cytosol_0)
   Genes: fig|665029.12.peg.749 or fig|665029.12.peg.4503
2. S-adenosyl-L-methionine:precorrin-1 C-methyltransferase, EC 2.1.1.107
   S-Adenosyl-L-methionine + Precorrin 1 ⇌ S-Adenosyl-homocysteine + Precorrin 2  (cytosol_0)
   Genes: fig|665029.12.peg.4503 or fig|665029.12.peg.749
Subsystem: adenosylcobalamin biosynthesis II (aerobic)

1. alanine racemase, EC 5.1.1.1
   L-Alanine ⇌ D-Alanine  (cytosol_0)
   Genes: fig|665029.12.peg.5729 or fig|665029.12.peg.1975
2. D-AlanineD-Alanine ligase (ADP-forming), EC 6.3.2.4
   ATP + 2 D-Alanine → H+ + ADP + Ala-Ala + Phosphate  (cytosol_0)
   Genes: unknown gene
Subsystem: D-Alanine metabolism

1. Penicillin hydrolase, EC 3.5.2.6
   H2O + Penam ⇌ H+ + Penicilloic acid  (cytosol_0)
   Genes: fig|665029.12.peg.520 or fig|665029.12.peg.4274
Subsystem: Penicillin and cephalosporin biosynthesis

1. Cyclohexylamine:oxygen oxidoreductase (deaminating), EC 1.4.3.12
   H2O + O2 + Cyclohexanamine ⇌ NH3 + H2O2 + Cyclohexanone  (cytosol_0)
   Genes: fig|665029.12.peg.6375 or fig|665029.12.peg.6376 or fig|665029.12.peg.2622 or fig|665029.12.peg.2621
Subsystem: Caprolactam degradation

1. D-lactate dehydrogenase, EC 1.1.-.-, 1.1.2.4, 1.1.5.-
   D-Lactate + Ubiquinone-8 → Pyruvate + Ubiquinol-8  (cytosol_0)
   Genes: fig|665029.12.peg.1225 or fig|665029.12.peg.4979 or fig|665029.12.peg.5591 or fig|665029.12.peg.1837
Subsystem: superpathway of methylglyoxal degradation

1. dihydronicotinamide adenine dinucleotide coenzyme Q reductase, EC 1.6.5.2, 1.6.5.3, 1.6.5.9
   NADH + H+ + Ubiquinone-8 → NAD + Ubiquinol-8  (cytosol_0)
   Genes: fig|665029.12.peg.5233 or fig|665029.12.peg.1479
2. fumarate reductase complex ie FRD involved in anaerobic respiration repressed in aerobic respiration, EC 1.3.5.1, 1.3.99.1
   Succinate + Ubiquinone-8 ⇌ Fumarate + Ubiquinol-8  (cytosol_0)
   Genes: (fig|665029.12.peg.1156 or fig|665029.12.peg.4910) or ((fig|665029.12.peg.4909 or fig|665029.12.peg.1155) and unknown gene and (fig|665029.12.peg.1546 or fig|665029.12.peg.5300) and (fig|665029.12.peg.4908 or fig|665029.12.peg.1154) and unknown genes or ((fig|665029.12.peg.4911 or fig|665029.12.peg.1157) and (fig|665029.12.peg.4910 or fig|665029.12.peg.1156))
Subsystem: aerobic respiration I (cytochrome c)

1. L-methionine methanethiol-lyase, EC 4.4.1.11
   L-Methionine ⇌ MTTL + 2-Aminobut-2-enoate  (cytosol_0)
   Genes: fig|665029.12.peg.2110 or fig|665029.12.peg.5864
Subsystem: L-methionine degradation II

1. Benzoyl-CoA:taxan-2alpha-ol O-benzoyltransferase, EC 2.3.1.166
   Benzoyl-CoA + 10-Deacetyl-2-debenzoylbaccatin III ⇌ CoA + 10-Deacetylbaccatin III  (cytosol_0)
   Genes: fig|665029.12.peg.373 or fig|665029.12.peg.4127
Subsystem: Diterpenoid biosynthesis

1. 2'-hydroxybiphenyl-2-sulfinate sulfohydrolase, EC 3.13.1.3
   H2O + 2'-Hydroxybiphenyl-2-sulfinate ⇌ Sulfite + 2-Biphenylol  (cytosol_0)
   Genes: fig|665029.12.peg.1844 or fig|665029.12.peg.5598
Subsystem: dibenzothiophene desulfurization

1. 3-Ketolactose galactohydrolase, EC 3.2.1.23
   H2O + 3-Ketolactose ⇌ beta-D-Glucose + 3-Keto-beta-D-galactose  (cytosol_0)
   Genes: fig|665029.12.peg.4662 or fig|665029.12.peg.908
Subsystem: lactose degradation II

1. (3S)-3-Hydroxyacyl-CoA:NAD+ oxidoreductase, EC 1.1.1.35
   NAD + (Hydroxymethylphenyl)succinyl-CoA ⇌ NADH + H+ + Benzoylsuccinyl-CoA  (cytosol_0)
   Genes: fig|665029.12.peg.2421 or fig|665029.12.peg.223 or fig|665029.12.peg.6175 or fig|665029.12.peg.3977
Subsystem: Toluene degradation

1. violaxanthin-neoxanthin isomerase (epoxide-opening), EC 5.3.99.9
   Violaxanthin ⇌ Neoxanthin  (cytosol_0)
   Genes: fig|665029.12.peg.4935 or fig|665029.12.peg.6697 or fig|665029.12.peg.1181 or fig|665029.12.peg.2943
2. violaxanthin neoxanthin isomerase epoxide opening, EC 5.3.99.9
   9'-cis-Neoxanthin ⇌ 9-cis-Violaxanthin  (cytosol_0)
   Genes: fig|665029.12.peg.2943 or fig|665029.12.peg.1181 or fig|665029.12.peg.4935 or fig|665029.12.peg.6697
Subsystem: Carotenoid biosynthesis

1. geranylgeranyl diphosphate isopentenyl diphosphate transtransferase, EC 2.5.1.81
   Isopentenyldiphosphate + Geranylgeranyl diphosphate → PPi + H+ + pendp  (cytosol_0)
   Genes: fig|665029.12.peg.959 or fig|665029.12.peg.333 or fig|665029.12.peg.4713 or fig|665029.12.peg.4087
Subsystem: ophiobolin F biosynthesis

1. 3 Hydroxybutanoate NAD oxidoreductase, EC 1.1.1.30
   NAD + (R)-3-Hydroxybutanoate ⇌ NADH + H+ + Acetoacetate  (cytosol_0)
   Genes: fig|665029.12.peg.1092 or fig|665029.12.peg.4846
Subsystem: Synthesis and degradation of ketone bodies

1. UDP N acetyl D glucosamine undecaprenyl phosphate N acetyl D glucosamine phosphotransferase, EC 2.7.8.33
   UDP-N-acetylglucosamine + Undecaprenylphosphate ⇌ UMP + Undecaprenyl diphospho N-acetyl-glucosamine  (cytosol_0)
   Genes: fig|665029.12.peg.172 or fig|665029.12.peg.3926
Subsystem: enterobacterial common antigen biosynthesis

1. rxn03871, EC 3.1.2.-
   H2O + 2-Oxocyclohexane-1-carbonyl-CoA ⇌ 2 H+ + Pimeloyl-CoA  (cytosol_0)
   Genes: fig|665029.12.peg.6029 or fig|665029.12.peg.2275
Subsystem: Benzoate degradation

1. Trichloroethanol:NAD+ oxidoreductase, EC 1.1.1.1
   NADH + H+ + Chloral hydrate ⇌ H2O + NAD + Trichloroethanol  (cytosol_0)
   Genes: fig|665029.12.peg.5681 or fig|665029.12.peg.3490 or fig|665029.12.peg.4038 or fig|665029.12.peg.7244 or fig|665029.12.peg.4805 or fig|665029.12.peg.7355 or fig|665029.12.peg.5680 or fig|665029.12.peg.1926 or fig|665029.12.peg.3601 or fig|665029.12.peg.7031 or fig|665029.12.peg.1051 or fig|665029.12.peg.1927 or fig|665029.12.peg.3277 or fig|665029.12.peg.284
Subsystem: Metabolism of xenobiotics by cytochrome P450

1. CMP N acetylneuraminate alpha N acetylneuraminyl 2 3 beta D galactoside alpha 2 8 N acetylneuraminyltransferase, EC 2.4.99.8
   CMP-N-acetylneuraminate + GM3 ⇌ CMP + H+ + GD3  (cytosol_0)
   Genes: fig|665029.12.peg.959
2. D Galactosyl N acetyl D galactosaminyl N acetylneuraminyl D galactosyl D glucosylceramide galactohydrolase, EC 3.2.1.23
   H2O + GM1 ⇌ Galactose + GM2  (cytosol_0)
   Genes: fig|665029.12.peg.4662 or fig|665029.12.peg.908
Subsystem: Glycosphingolipid biosynthesis - ganglio series

1. S methylmethionine homocysteine transmethylase, EC 2.1.1.10
   Homocysteine + S-Methyl-L-methionine ⇌ 2 L-Methionine + H+  (cytosol_0)
   Genes: fig|665029.12.peg.4817 or fig|665029.12.peg.1063
Subsystem: L-methionine salvage from L-homocysteine

1. 2-Isopentenyl-diphosphate:ATP delta2-isopentenyltransferase, EC 2.5.1.-, 2.5.1.112
   ATP + DMAPP ⇌ PPi + H+ + Isopentenyl-ATP  (cytosol_0)
   Genes: fig|665029.12.peg.345 or fig|665029.12.peg.4099
2. 2-Isopentenyl-diphosphate:ADP delta2-isopentenyltransferase, EC 2.5.1.-, 2.5.1.112
   ADP + DMAPP ⇌ PPi + H+ + Isopentenyl-ADP  (cytosol_0)
   Genes: fig|665029.12.peg.4099 or fig|665029.12.peg.345
Subsystem: Zeatin biosynthesis

1. pyruvic cytochrome b1 dehydrogenase, EC 1.2.2.2, 1.2.5.1
   H2O + Pyruvate + Ubiquinone-8 → CO2 + Acetate + Ubiquinol-8  (cytosol_0)
   Genes: fig|665029.12.peg.5061 or fig|665029.12.peg.1307
Subsystem: pyruvate to cytochrome bo oxidase electron transfer

1. acyl coenzyme A ligase, EC 6.2.1.3
   ATP + CoA + ocdca → PPi + AMP + H+ + strcoa  (cytosol_0)
   Genes: fig|665029.12.peg.1988 or fig|665029.12.peg.2816 or fig|665029.12.peg.5742
2. acyl coenzyme A ligase, EC 6.2.1.3
   ATP + CoA + Myristic acid → PPi + AMP + H+ + Myristoyl-CoA  (cytosol_0)
   Genes: fig|665029.12.peg.5742 or fig|665029.12.peg.2816 or fig|665029.12.peg.1988
Subsystem: long-chain fatty acid activation

1. rxn04658, EC 1.2.1.-
   NADPH + H+ + N2-Acetyl-L-aminoadipyl-delta-phosphate → NADP + Phosphate + N2-Acetyl-L-aminoadipate semialdehyde  (cytosol_0)
   Genes: fig|665029.12.peg.6153 or fig|665029.12.peg.2399 or fig|665029.12.peg.3443 or fig|665029.12.peg.7197
Subsystem: L-lysine biosynthesis V

1. 2E 6E farnesyl diphosphate lyase 3E 6E alpha farnesene forming, EC 4.2.3.46
   Farnesyldiphosphate ⇌ PPi + H+ + alpha-Farnesene  (cytosol_0)
   Genes: fig|665029.12.peg.6171 or fig|665029.12.peg.2417
Subsystem: Sesquiterpenoid and triterpenoid biosynthesis

1. 2 Oxoglutarate dehydrogenase complex, EC 1.2.1.M9, 1.2.4.2, 1.8.1.4
   NAD + CoA + 2-Oxoglutarate ⇌ NADH + CO2 + Succinyl-CoA  (cytosol_0)
   Genes: (fig|665029.12.peg.1158 or fig|665029.12.peg.4912) or (fig|665029.12.peg.1159 or fig|665029.12.peg.4913)
Subsystem: superpathway of cytosolic glycolysis (plants), pyruvate dehydrogenase and TCA cycle

1. AMID5, EC 3.5.1.4
   H2O + Acrylamide → NH3 + Acrylate  (cytosol_0)
   Genes: fig|665029.12.peg.4619 or fig|665029.12.peg.865
Subsystem: Styrene degradation

1. UDPglucose:D-glucose-6-phosphate 1-alpha-D-glucosyltransferase, EC 2.4.1.15
   UDP-glucose + D-glucose-6-phosphate ⇌ UDP + Trehalose 6-phosphate  (cytosol_0)
   Genes: fig|665029.12.peg.2079 or fig|665029.12.peg.6093 or fig|665029.12.peg.2339 or fig|665029.12.peg.5833
Subsystem: trehalose biosynthesis I

1. S dihydroorotate quinone oxidoreductase, EC 1.3.3.1, 1.3.5.2
   S-Dihydroorotate + Ubiquinone-8 → Orotate + Ubiquinol-8  (cytosol_0)
   Genes: fig|665029.12.peg.5118 or fig|665029.12.peg.444 or fig|665029.12.peg.1364 or fig|665029.12.peg.4198
Subsystem: superpathway of histidine, purine, and pyrimidine biosynthesis

1. ATP:Sedoheptulose 7-phosphate 1-phosphotransferase, EC 2.7.1.11
   ATP + Sedoheptulose7-phosphate ⇌ ADP + H+ + Sedoheptulose 1,7-bisphosphate  (cytosol_0)
   Genes: fig|665029.12.peg.3863 or fig|665029.12.peg.109
Subsystem: sedoheptulose bisphosphate bypass

1. pyruvate carboxy lyase acetaldehyde forming, EC 4.1.1.1
   Pyruvate + H+ ⇌ CO2 + Acetaldehyde  (cytosol_0)
   Genes: (fig|665029.12.peg.2457 or fig|665029.12.peg.6211) or (fig|665029.12.peg.6211 or fig|665029.12.peg.2457)
Subsystem: pyruvate fermentation to ethanol II

1. 3-mercaptopyruvate:cyanide sulfurtransferase, EC 2.8.1.2
   HCN + Mercaptopyruvate ⇌ Pyruvate + H+ + Thiocyanate  (cytosol_0)
   Genes: fig|665029.12.peg.1196 or fig|665029.12.peg.4950
Subsystem: L-cysteine degradation III

1. glycinamide ribonucleotide transformylase, EC 2.1.2.-
   ATP + Formate + GAR → ADP + Phosphate + H+ + N-Formyl-GAR  (cytosol_0)
   Genes: fig|665029.12.peg.5786 or fig|665029.12.peg.2032
Subsystem: superpathway of purine nucleotides de novo biosynthesis II

1. D glucose 6 phosphate NADP 1 oxidoreductase, EC 1.1.1.363, 1.1.1.49
   NADP + D-glucose-6-phosphate ⇌ NADPH + H+ + 6-phospho-D-glucono-1-5-lactone  (cytosol_0)
   Genes: fig|665029.12.peg.2034 or fig|665029.12.peg.5788
Subsystem: pentose phosphate pathway (oxidative branch) I

1. geranyl-diphosphate diphosphate-lyase [(3R)-linalool-forming], EC 4.2.3.26
   H2O + Geranyldiphosphate ⇌ PPi + H+ + Linalool  (cytosol_0)
   Genes: fig|665029.12.peg.1382 or fig|665029.12.peg.5136
Subsystem: Monoterpenoid biosynthesis

1. S adenosyl L methionine S adenosyl L methionine 3 amino 3 carboxypropyltransferase, EC 2.5.1.43
   3 S-Adenosyl-L-methionine ⇌ 4 H+ + 3 5-Methylthioadenosine + Nicotianamine  (cytosol_0)
   Genes: fig|665029.12.peg.2472 or fig|665029.12.peg.6226 or fig|665029.12.peg.2479 or fig|665029.12.peg.6233
Subsystem: 2'-deoxymugineic acid phytosiderophore biosynthesis

1. S 3 methyl 2 oxopentanoate NAD 2 oxidoreductase CoA methylbutanoylating, EC 1.2.1.-, 1.2.1.25
   CoA + 3MOP + NAD → 2-Methylbutyryl-CoA + CO2 + NADH  (cytosol_0)
   Genes: unknown gene
Subsystem: L-isoleucine degradation I

1. S-adenosyl-L-methionine:N,N-dimethylglycine N-methyltransferase, EC 2.1.1.-, 2.1.1.157, 2.1.1.161
   H+ + BET + S-Adenosyl-homocysteine → S-Adenosyl-L-methionine + Dimethylglycine  (cytosol_0)
   Genes: unknown gene
2. S-adenosyl-L-methionine:sarcosine N-methyltransferase, EC 2.1.1.-, 2.1.1.156, 2.1.1.157
   H+ + S-Adenosyl-homocysteine + Dimethylglycine → S-Adenosyl-L-methionine + Sarcosine  (cytosol_0)
   Genes: unknown gene
Subsystem: glycine betaine biosynthesis IV (from glycine)

1. 4 methyl 2 oxopentanoate NAD oxidoreductase CoA mehtylpropanoylating, EC 1.2.1.25
   NAD + CoA + 4MOP → Isovaleryl-CoA + NADH + CO2  (cytosol_0)
   Genes: unknown gene
Subsystem: L-leucine degradation I